Reactions with no subsystem in Kosakonia sacchari SP1 (part 1 of 2)
Subsystem of KBase model GCF_000300455.3, a genome-scale metabolic model of Kosakonia sacchari SP1. It holds 233 reactions and 209 genes.

- ATP + CoA + fa6 → PPi + AMP + fa6coa in the cytosol. FACOAL160(ISO) (EC 6.2.1.3), encoded by fadD [C813_RS32590] and C813_RS26495.
- fa6coa + 1-isohexadecanoyl-sn-glycerol 3-phosphate → CoA + H+ + 1,2-diisohexadecanoyl-sn-glycerol 3-phosphate in the cytosol. isohexadecanoyl-1-acylglycerol-3-phosphate O-acyltransferase (EC 2.3.1.51), encoded by plsC [C813_RS26230].
- CTP + 1,2-diisohexadecanoyl-sn-glycerol 3-phosphate ⇌ PPi + H+ + CDP-1,2-diisohexadecanoylglycerol in the cytosol. isohexadecanoyl-phosphatidate cytidylyltransferase (EC 2.7.7.41), encoded by cdsA [C813_RS41715].
- L-Serine + CDP-1,2-diisohexadecanoylglycerol → CMP + 2 H+ + Diisohexadecanoylphosphatidylserine in the cytosol. isohexadecanoyl-CDPdiacylglycerol-serine O-phosphatidyltransferase (EC 2.7.8.8), encoded by pssA [C813_RS28955].
- 2 H+ + Diisohexadecanoylphosphatidylserine ⇌ CO2 + Diisohexadecanoylphosphatidylethanolamine in the cytosol. isohexadecanoyl-phosphatidylserine decarboxylase (EC 4.1.1.65), encoded by asd [C813_RS43740].
- Glycerol-3-phosphate + CDP-1,2-diisohexadecanoylglycerol ⇌ CMP + Diisohexadecanoylphosphatidylglycerophosphate in the cytosol. isohexadecanoyl-CDPdiacylglycerol:sn-glycerol-3-phosphate 3-phosphatidyltransferase (EC 2.7.8.5), encoded by pgsA [C813_RS32020].
- H2O + Diisohexadecanoylphosphatidylglycerophosphate → Phosphate + H+ + Diisohexadecanoylphosphatidylglycerol in the cytosol. isohexadecanoyl-Phosphatidylglycerophosphate phosphohydrolase (EC 3.1.3.27), encoded by pgpA [C813_RS40790] or pgpB [C813_RS33720].
- 2 Diisohexadecanoylphosphatidylglycerol ⇌ Glycerol + Isohexadecanoylcardiolipin (B. subtilis) in the cytosol. isohexadecanoyl-cardiolipin synthase, encoded by cls [C813_RS33585] and clsB [C813_RS38755].
- 2 Phosphatidylglycerol dioctadecanoyl ⇌ Glycerol + Stearoylcardiolipin (B. subtilis) in the cytosol. stearoyl-cardiolipin synthase, encoded by cls [C813_RS33585] and clsB [C813_RS38755].
- 2 Diisoheptadecanoylphosphatidylglycerol ⇌ Glycerol + Isoheptadecanoylcardiolipin (B. subtilis) in the cytosol. isoheptadecanoyl-cardiolipin synthase, encoded by cls [C813_RS33585] and clsB [C813_RS38755].
- 2 Dianteisoheptadecanoylphosphatidylglycerol ⇌ Glycerol + Anteisoheptadecanoylcardiolipin (B. subtilis) in the cytosol. anteisoheptadecanoyl-cardiolipin synthase, encoded by cls [C813_RS33585] and clsB [C813_RS38755].
- 2 Phosphatidylglycerol ditetradecanoyl ⇌ Glycerol + Myristoylcardiolipin (B. subtilis) in the cytosol. myristoyl-cardiolipin synthase, encoded by cls [C813_RS33585] and clsB [C813_RS38755].
- 2 Diisopentadecanoylphosphatidylglycerol ⇌ Glycerol + Isopentadecanoylcardiolipin (B. subtilis) in the cytosol. isopentadecanoyl-cardiolipin synthase, encoded by cls [C813_RS33585] and clsB [C813_RS38755].
- 2 Phosphatidylglycerol dihexadecanoyl ⇌ Glycerol + Palmitoylcardiolipin (B. subtilis) in the cytosol. palmitoyl-cardiolipin synthase, encoded by cls [C813_RS33585] and clsB [C813_RS38755].
- 2 Diisotetradecanoylphosphatidylglycerol ⇌ Glycerol + Isotetradecanoylcardiolipin (B. subtilis) in the cytosol. isotetradecanoyl-cardiolipin synthase, encoded by cls [C813_RS33585] and clsB [C813_RS38755].
- 2 Dianteisopentadecanoylphosphatidylglycerol ⇌ Glycerol + Anteisopentadecanoylcardiolipin (B. subtilis) in the cytosol. anteisopentadecanoyl-cardiolipin synthase, encoded by cls [C813_RS33585] and clsB [C813_RS38755].
- 35.5403 H2O + 40.1102 ATP + 0.00309647 NAD + 0.00309647 NADP + 0.00309647 CoA + 0.00309647 FAD + 0.00309647 Pyridoxal phosphate + 0.00309647 S-Adenosyl-L-methionine + 0.219088 L-Glutamate + 0.00309647 Heme + 0.00309647 Mn2+ + 0.50987 Glycine + 0.00309647 Zn2+ + 0.427934 L-Alanine + 0.135407 GTP + 0.285438 L-Lysine + 0.200831 L-Aspartate + 0.00309647 GSH + 0.00309647 Sulfate + 0.246697 L-Arginine + 0.0841036 CTP + 0.219088 L-Glutamine + 0.179456 L-Serine + 0.00309647 TPP + 0.00309647 Cu2+ + 0.127801 L-Methionine + 0.0908319 UTP + 0.00309647 Ca2+ + 0.0472019 L-Tryptophan + 0.154519 L-Phenylalanine + 0.120677 L-Tyrosine + 0.0761465 L-Cysteine + 0.00309647 Tetrahydrofolate + 0.00309647 Cl- + 0.375389 L-Leucine + 0.0148346 dATP + 0.00309647 Putrescine + 0.0792636 L-Histidine + 0.184355 L-Proline + 0.200831 L-Asparagine + 0.00309647 Co2+ + 0.352233 L-Valine + 0.211073 L-Threonine + 0.00309647 Calomide + 0.00309647 10-Formyltetrahydrofolate + 0.00309647 K+ + 0.00309647 Riboflavin + 0.0172055 dGTP + 0.00309647 Mg + 0.00309647 Spermidine + 0.241799 L-Isoleucine + 0.00309647 5-Methyltetrahydrofolate + 0.0172055 dCTP + 0.0148346 TTP + 0.00309647 Siroheme + 0.0250106 Bactoprenyl diphosphate + 0.00309647 Fe2+ + 0.00309647 fe3 + 0.00309647 ACP + 0.00309647 2-Demethylmenaquinone 8 + 0.0250106 core oligosaccharide lipid A + 0.00309647 Menaquinone 8 + 0.010648 phosphatidylethanolamine dioctadecanoyl + 0.010648 Phosphatidylglycerol dioctadecanoyl + 0.00309647 Ubiquinone-8 + 0.0250106 Peptidoglycan polymer (n subunits) + 0.010648 Diisoheptadecanoylphosphatidylethanolamine + 0.010648 Dianteisoheptadecanoylphosphatidylethanolamine + 0.010648 Diisoheptadecanoylphosphatidylglycerol + 0.010648 Dianteisoheptadecanoylphosphatidylglycerol + 0.010648 Stearoylcardiolipin (B. subtilis) + 0.010648 Isoheptadecanoylcardiolipin (B. subtilis) + 0.010648 Anteisoheptadecanoylcardiolipin (B. subtilis) + Protein biosynthesis + DNA replication + RNA transcription → 40 ADP + 39.9969 Phosphate + 0.484598 PPi + 40 H+ + 0.00309647 Dimethylbenzimidazole + 0.00309647 Cobinamide + Biomass + 0.00309647 apo-ACP + 0.0250106 Peptidoglycan polymer (n-1 subunits) in the cytosol. GramNegativeBiomass auto biomass, no gene assigned.
- Undecaprenyl-diphospho-N-acetylmuramoyl--N-acetylglucosamine-L-ala-D-glu-meso-2-6-diaminopimeloyl-D-ala-D-ala + Peptidoglycan polymer (n-1 subunits) ⇌ Bactoprenyl diphosphate + Peptidoglycan polymer (n subunits) in the cytosol. Peptidoglycan subunit synthesis, encoded by mrcB [C813_RS41840] and mrcA [C813_RS24640].
- ATP + 1,2-Diisohexadecanoyl-sn-glycerol ⇌ ADP + 1,2-diisohexadecanoyl-sn-glycerol 3-phosphate in the cytosol. isohexadecanoyl-Diacylglycerol kinase (EC 2.7.1.107), encoded by C813_RS33190 and C813_RS44500.
- Glycerol-3-phosphate + fa6coa → CoA + 1-isohexadecanoyl-sn-glycerol 3-phosphate in the cytosol. isohexadecanoyl-glycerol-3-phosphate O-acyltransferase (EC 2.3.1.15), encoded by plsB [C813_RS44505] or plsY [C813_RS26055].
- CoA + 2 H+ + 14-methyl-pentadecanoyl-ACP ⇌ fa6coa + ACP in the cytosol. 14-methyl-pentadecanoyl-ACP:[acyl-carrier-protein] transferase (EC 2.3.1.0), encoded by fabD [C813_RS36650] and mdcH [C813_RS24845] and C813_RS37475 and C813_RS37510.
- CoA + Myristoyl-ACP ⇌ Myristoyl-CoA + ACP in the cytosol. [Acyl-carrier-protein] acetyltransferase, encoded by C813_RS37510 and mdcH [C813_RS24845] and C813_RS37475 and fabD [C813_RS36650].
- Glycerol-3-phosphate + Myristoyl-CoA → CoA + 1-tetradecanoyl-sn-glycerol 3-phosphate in the cytosol. myristoyl-glycerol-3-phosphate O-acyltransferase (EC 2.3.1.15), encoded by plsB [C813_RS44505] or plsY [C813_RS26055].
- H+ + Myristoyl-CoA + 1-tetradecanoyl-sn-glycerol 3-phosphate → CoA + 1,2-ditetradecanoyl-sn-glycerol 3-phosphate in the cytosol. myristoyl-1-acylglycerol-3-phosphate O-acyltransferase (EC 2.3.1.51), encoded by plsC [C813_RS26230].
- CoA + H+ + Octodecanoyl-ACP ⇌ strcoa + ACP in the cytosol. stearyl-ACP:[acyl-carrier-protein] transferase (EC 2.3.1.3), encoded by fabD [C813_RS36650] and mdcH [C813_RS24845] and C813_RS37475 and C813_RS37510.
- H+ + strcoa + 1-octadecanoyl-sn-glycerol 3-phosphate → CoA + 1,2-dioctadecanoyl-sn-glycerol 3-phosphate in the cytosol. stearoyl-1-acylglycerol-3-phosphate O-acyltransferase (EC 2.3.1.51), encoded by plsC [C813_RS26230].
- CoA + 2 H+ + 13-methyl-tetra-decanoyl-ACP ⇌ fa3coa + ACP in the cytosol. 13-methyl-tetra-decanoyl-ACP:[acyl-carrier-protein] transferase (EC 2.3.1.0), encoded by C813_RS37510 and mdcH [C813_RS24845] and C813_RS37475 and fabD [C813_RS36650].
- Glycerol-3-phosphate + fa3coa → CoA + 1-isopentadecanoyl-sn-glycerol 3-phosphate in the cytosol. isopentadecanoyl-glycerol-3-phosphate O-acyltransferase (EC 2.3.1.15), encoded by plsB [C813_RS44505] or plsY [C813_RS26055].
- fa3coa + 1-isopentadecanoyl-sn-glycerol 3-phosphate → CoA + H+ + 1,2-diisopentadecanoyl-sn-glycerol 3-phosphate in the cytosol. isopentadecanoyl-1-acylglycerol-3-phosphate O-acyltransferase (EC 2.3.1.51), encoded by plsC [C813_RS26230].
- ATP + 1,2-Diisopentadecanoyl-sn-glycerol ⇌ ADP + 1,2-diisopentadecanoyl-sn-glycerol 3-phosphate in the cytosol. isopentadecanoyl-Diacylglycerol kinase (EC 2.7.1.107), encoded by C813_RS33190 and C813_RS44500.
- CTP + 1,2-diisopentadecanoyl-sn-glycerol 3-phosphate ⇌ PPi + H+ + CDP-1,2-diisopentadecanoylglycerol in the cytosol. isopentadecanoyl-phosphatidate cytidylyltransferase (EC 2.7.7.41), encoded by cdsA [C813_RS41715].
- Glycerol-3-phosphate + CDP-1,2-diisopentadecanoylglycerol ⇌ CMP + Diisopentadecanoylphosphatidylglycerophosphate in the cytosol. isopentadecanoyl-CDPdiacylglycerol:sn-glycerol-3-phosphate 3-phosphatidyltransferase (EC 2.7.8.5), encoded by pgsA [C813_RS32020].
- H2O + Diisopentadecanoylphosphatidylglycerophosphate → Phosphate + H+ + Diisopentadecanoylphosphatidylglycerol in the cytosol. isopentadecanoyl-Phosphatidylglycerophosphate phosphohydrolase (EC 3.1.3.27), encoded by pgpA [C813_RS40790] or pgpB [C813_RS33720].
- L-Serine + CDP-1,2-diisopentadecanoylglycerol → CMP + 2 H+ + Diisopentadecanoylphosphatidylserine in the cytosol. isopentadecanoyl-CDPdiacylglycerol-serine O-phosphatidyltransferase (EC 2.7.8.8), encoded by pssA [C813_RS28955].
- 2 H+ + Diisopentadecanoylphosphatidylserine ⇌ CO2 + Diisopentadecanoylphosphatidylethanolamine in the cytosol. isopentadecanoyl-phosphatidylserine decarboxylase (EC 4.1.1.65), encoded by asd [C813_RS43740].
- 2-Methylbutyryl-CoA + ACP ⇌ CoA + H+ + 2-methylbutyryl-ACP in the cytosol. 2-methylbutanoyl-CoA:[acyl-carrier-protein] transferase (EC 2.3.1.0), encoded by C813_RS37510 and mdcH [C813_RS24845] and C813_RS37475 and fabD [C813_RS36650].
- Malonyl-acyl-carrierprotein- + 2-methylbutyryl-ACP → CO2 + ACP + 4-methyl-3-oxo-hexanoyl-ACP in the cytosol. 4-methyl-3-oxo-hexanoyl-ACP:malonyl-[acyl-carrier-protein] C-acyltransferase (decarboxylating) (EC 2.3.1.0), encoded by C813_RS37515 and C813_RS36655 and fabF [C813_RS41560] and fabF [C813_RS36635].
- Isobutyryl-CoA + ACP ⇌ CoA + H+ + isobutyryl-ACP in the cytosol. 2-methylpropionyl-CoA:[acyl-carrier-protein] transferase (EC 2.3.1.0), encoded by fabD [C813_RS36650] and mdcH [C813_RS24845] and C813_RS37475 and C813_RS37510.
- Malonyl-acyl-carrierprotein- + isobutyryl-ACP → CO2 + ACP + 4-methyl-3-oxo-pentanoyl-ACP in the cytosol. 2-methylpropionyl-ACP:malonyl-[acyl-carrier-protein] C-acyltransferase (decarboxylating) (EC 2.3.1.0), encoded by fabF [C813_RS36635] and C813_RS36655 and C813_RS37515 and fabF [C813_RS41560].
- CoA + 2 H+ + 14-methyl-hexa-decanoyl-ACP ⇌ fa12coa + ACP in the cytosol. 14-methyl-hexa-decanoyl-ACP:[acyl-carrier-protein] transferase (EC 2.3.1.0), encoded by fabD [C813_RS36650] and mdcH [C813_RS24845] and C813_RS37475 and C813_RS37510.
- fa12coa + 1-anteisoheptadecanoyl-sn-glycerol 3-phosphate → CoA + H+ + 1,2-dianteisoheptadecanoyl-sn-glycerol 3-phosphate in the cytosol. anteisoheptadecanoyl-1-acylglycerol-3-phosphate O-acyltransferase (EC 2.3.1.51), encoded by plsC [C813_RS26230].
- ATP + 1,2-Dianteisoheptadecanoyl-sn-glycerol ⇌ ADP + 1,2-dianteisoheptadecanoyl-sn-glycerol 3-phosphate in the cytosol. anteisoheptadecanoyl-Diacylglycerol kinase (EC 2.7.1.107), encoded by C813_RS33190 and C813_RS44500.
- CTP + 1,2-dianteisoheptadecanoyl-sn-glycerol 3-phosphate ⇌ PPi + H+ + CDP-1,2-dianteisoheptadecanoylglycerol in the cytosol. anteisoheptadecanoyl-phosphatidate cytidylyltransferase (EC 2.7.7.41), encoded by cdsA [C813_RS41715].
- L-Serine + CDP-1,2-dianteisoheptadecanoylglycerol → CMP + 2 H+ + Dianteisoheptadecanoylphosphatidylserine in the cytosol. anteisoheptadecanoyl-CDPdiacylglycerol-serine O-phosphatidyltransferase (EC 2.7.8.8), encoded by pssA [C813_RS28955].
- 2 H+ + Dianteisoheptadecanoylphosphatidylserine ⇌ CO2 + Dianteisoheptadecanoylphosphatidylethanolamine in the cytosol. anteisoheptadecanoyl-phosphatidylserine decarboxylase (EC 4.1.1.65), encoded by asd [C813_RS43740].
- Glycerol-3-phosphate + CDP-1,2-dianteisoheptadecanoylglycerol ⇌ CMP + Dianteisoheptadecanoylphosphatidylglycerophosphate in the cytosol. anteisoheptadecanoyl-CDPdiacylglycerol:sn-glycerol-3-phosphate 3-phosphatidyltransferase (EC 2.7.8.5), encoded by pgsA [C813_RS32020].
- H2O + Dianteisoheptadecanoylphosphatidylglycerophosphate → Phosphate + H+ + Dianteisoheptadecanoylphosphatidylglycerol in the cytosol. anteisoheptadecanoyl-Phosphatidylglycerophosphate phosphohydrolase (EC 3.1.3.27), encoded by pgpA [C813_RS40790] or pgpB [C813_RS33720].
- Glycerol-3-phosphate + fa12coa → CoA + 1-anteisoheptadecanoyl-sn-glycerol 3-phosphate in the cytosol. anteisoheptadecanoyl-glycerol-3-phosphate O-acyltransferase (EC 2.3.1.15), encoded by plsB [C813_RS44505] or plsY [C813_RS26055].
- CoA + 2 H+ + 12-methyl-tetra-decanoyl-ACP ⇌ fa4coa + ACP in the cytosol. 12-methyl-tetra-decanoyl-ACP:[acyl-carrier-protein] transferase (EC 2.3.1.0), encoded by C813_RS37510 and mdcH [C813_RS24845] and C813_RS37475 and fabD [C813_RS36650].
- Glycerol-3-phosphate + fa4coa → CoA + 1-anteisopentadecanoyl-sn-glycerol 3-phosphate in the cytosol. anteisopentadecanoyl-glycerol-3-phosphate O-acyltransferase (EC 2.3.1.15), encoded by plsB [C813_RS44505] or plsY [C813_RS26055].
- fa4coa + 1-anteisopentadecanoyl-sn-glycerol 3-phosphate → CoA + H+ + 1,2-dianteisopentadecanoyl-sn-glycerol 3-phosphate in the cytosol. anteisopentadecanoyl-1-acylglycerol-3-phosphate O-acyltransferase (EC 2.3.1.51), encoded by plsC [C813_RS26230].
- CTP + 1,2-dianteisopentadecanoyl-sn-glycerol 3-phosphate ⇌ PPi + H+ + CDP-1,2-dianteisopentadecanoylglycerol in the cytosol. anteisopentadecanoyl-phosphatidate cytidylyltransferase (EC 2.7.7.41), encoded by cdsA [C813_RS41715].
- L-Serine + CDP-1,2-dianteisopentadecanoylglycerol → CMP + 2 H+ + Dianteisopentadecanoylphosphatidylserine in the cytosol. anteisopentadecanoyl-CDPdiacylglycerol-serine O-phosphatidyltransferase (EC 2.7.8.8), encoded by pssA [C813_RS28955].
- 2 H+ + Dianteisopentadecanoylphosphatidylserine ⇌ CO2 + Dianteisopentadecanoylphosphatidylethanolamine in the cytosol. anteisopentadecanoyl-phosphatidylserine decarboxylase (EC 4.1.1.65), encoded by asd [C813_RS43740].
- Glycerol-3-phosphate + CDP-1,2-dianteisopentadecanoylglycerol ⇌ CMP + Dianteisopentadecanoylphosphatidylglycerophosphate in the cytosol. anteisopentadecanoyl-CDPdiacylglycerol:sn-glycerol-3-phosphate 3-phosphatidyltransferase (EC 2.7.8.5), encoded by pgsA [C813_RS32020].
- H2O + Dianteisopentadecanoylphosphatidylglycerophosphate → Phosphate + H+ + Dianteisopentadecanoylphosphatidylglycerol in the cytosol. anteisopentadecanoyl-Phosphatidylglycerophosphate phosphohydrolase (EC 3.1.3.27), encoded by pgpA [C813_RS40790] or pgpB [C813_RS33720].
- ATP + 1,2-Dianteisopentadecanoyl-sn-glycerol ⇌ ADP + 1,2-dianteisopentadecanoyl-sn-glycerol 3-phosphate in the cytosol. anteisopentadecanoyl-Diacylglycerol kinase (EC 2.7.1.107), encoded by C813_RS33190 and C813_RS44500.
- CoA + 2 H+ + 12-methyl-tridecanoyl-ACP ⇌ fa1coa + ACP in the cytosol. 12-methyl-tridecanoyl-ACP:[acyl-carrier-protein] transferase (EC 2.3.1.0), encoded by C813_RS37510 and mdcH [C813_RS24845] and C813_RS37475 and fabD [C813_RS36650].
- fa1coa + 1-isotetradecanoyl-sn-glycerol 3-phosphate → CoA + H+ + 1,2-diisotetradecanoyl-sn-glycerol 3-phosphate in the cytosol. isotetradecanoyl-1-acylglycerol-3-phosphate O-acyltransferase (EC 2.3.1.51), encoded by plsC [C813_RS26230].
- CTP + 1,2-diisotetradecanoyl-sn-glycerol 3-phosphate ⇌ PPi + H+ + CDP-1,2-diisotetradecanoylglycerol in the cytosol. isotetradecanoyl-phosphatidate cytidylyltransferase (EC 2.7.7.41), encoded by cdsA [C813_RS41715].
- L-Serine + CDP-1,2-diisotetradecanoylglycerol → CMP + 2 H+ + Diisotetradecanoylphosphatidylserine in the cytosol. isotetradecanoyl-CDPdiacylglycerol-serine O-phosphatidyltransferase (EC 2.7.8.8), encoded by pssA [C813_RS28955].
- 2 H+ + Diisotetradecanoylphosphatidylserine ⇌ CO2 + Diisotetradecanoylphosphatidylethanolamine in the cytosol. isotetradecanoyl-phosphatidylserine decarboxylase (EC 4.1.1.65), encoded by asd [C813_RS43740].
- Glycerol-3-phosphate + CDP-1,2-diisotetradecanoylglycerol ⇌ CMP + Diisotetradecanoylphosphatidylglycerophosphate in the cytosol. isotetradecanoyl-CDPdiacylglycerol:sn-glycerol-3-phosphate 3-phosphatidyltransferase (EC 2.7.8.5), encoded by pgsA [C813_RS32020].
- H2O + Diisotetradecanoylphosphatidylglycerophosphate → Phosphate + H+ + Diisotetradecanoylphosphatidylglycerol in the cytosol. isotetradecanoyl-Phosphatidylglycerophosphate phosphohydrolase (EC 3.1.3.27), encoded by pgpA [C813_RS40790] or pgpB [C813_RS33720].
- ATP + 1,2-Diisotetradecanoyl-sn-glycerol ⇌ ADP + 1,2-diisotetradecanoyl-sn-glycerol 3-phosphate in the cytosol. isotetradecanoyl-Diacylglycerol kinase (EC 2.7.1.107), encoded by C813_RS33190 and C813_RS44500.
- Glycerol-3-phosphate + fa1coa → CoA + 1-isotetradecanoyl-sn-glycerol 3-phosphate in the cytosol. isotetradecanoyl-glycerol-3-phosphate O-acyltransferase (EC 2.3.1.15), encoded by plsB [C813_RS44505] or plsY [C813_RS26055].
- CoA + 2 H+ + 15-methyl-hexa-decanoyl-ACP ⇌ fa11coa + ACP in the cytosol. 15-methyl-hexa-decanoyl-ACP:[acyl-carrier-protein] transferase (EC 2.3.1.0), encoded by C813_RS37510 and mdcH [C813_RS24845] and C813_RS37475 and fabD [C813_RS36650].
- Glycerol-3-phosphate + fa11coa → CoA + 1-isoheptadecanoyl-sn-glycerol 3-phosphate in the cytosol. isoheptadecanoyl-glycerol-3-phosphate O-acyltransferase (EC 2.3.1.15), encoded by plsB [C813_RS44505] or plsY [C813_RS26055].
- fa11coa + 1-isoheptadecanoyl-sn-glycerol 3-phosphate → CoA + H+ + 1,2-diisoheptadecanoyl-sn-glycerol 3-phosphate in the cytosol. isoheptadecanoyl-1-acylglycerol-3-phosphate O-acyltransferase (EC 2.3.1.51), encoded by plsC [C813_RS26230].
- ATP + 1,2-Diisoheptadecanoyl-sn-glycerol ⇌ ADP + 1,2-diisoheptadecanoyl-sn-glycerol 3-phosphate in the cytosol. isoheptadecanoyl-Diacylglycerol kinase (EC 2.7.1.107), encoded by C813_RS33190 and C813_RS44500.
- CTP + 1,2-diisoheptadecanoyl-sn-glycerol 3-phosphate ⇌ PPi + H+ + CDP-1,2-diisoheptadecanoylglycerol in the cytosol. isoheptadecanoyl-phosphatidate cytidylyltransferase (EC 2.7.7.41), encoded by cdsA [C813_RS41715].
- L-Serine + CDP-1,2-diisoheptadecanoylglycerol → CMP + 2 H+ + Diisoheptadecanoylphosphatidylserine in the cytosol. isoheptadecanoyl-CDPdiacylglycerol-serine O-phosphatidyltransferase (EC 2.7.8.8), encoded by pssA [C813_RS28955].
- 2 H+ + Diisoheptadecanoylphosphatidylserine ⇌ CO2 + Diisoheptadecanoylphosphatidylethanolamine in the cytosol. isoheptadecanoyl-phosphatidylserine decarboxylase (EC 4.1.1.65), encoded by asd [C813_RS43740].
- Glycerol-3-phosphate + CDP-1,2-diisoheptadecanoylglycerol ⇌ CMP + Diisoheptadecanoylphosphatidylglycerophosphate in the cytosol. isoheptadecanoyl-CDPdiacylglycerol:sn-glycerol-3-phosphate 3-phosphatidyltransferase (EC 2.7.8.5), encoded by pgsA [C813_RS32020].
- H2O + Diisoheptadecanoylphosphatidylglycerophosphate → Phosphate + H+ + Diisoheptadecanoylphosphatidylglycerol in the cytosol. isoheptadecanoyl-Phosphatidylglycerophosphate phosphohydrolase (EC 3.1.3.27), encoded by pgpA [C813_RS40790] or pgpB [C813_RS33720].
- Isovaleryl-CoA + ACP ⇌ CoA + H+ + isovaleryl-ACP in the cytosol. 3-methylbutanoyl-CoA:[acyl-carrier-protein] transferase (EC 2.3.1.0), encoded by C813_RS37510 and mdcH [C813_RS24845] and C813_RS37475 and fabD [C813_RS36650].
- Malonyl-acyl-carrierprotein- + isovaleryl-ACP → CO2 + ACP + 5-methyl-3-oxo-hexanoyl-ACP in the cytosol. 3-methylbutanoyl-ACP:malonyl-[acyl-carrier-protein] C-acyltransferase (decarboxylating) (EC 2.3.1.0), encoded by fabF [C813_RS36635] and C813_RS36655 and C813_RS37515 and fabF [C813_RS41560].
- NADPH + H+ + 5-methyl-3-oxo-hexanoyl-ACP ⇌ NADP + 5-methyl-3-hydroxy-hexanoyl-ACP in the cytosol. 5-methyl-3-oxo-hexanoyl-ACP:NADP+ oxidoreductase (EC 1.1.1.0), encoded by C813_RS31730 and C813_RS37075 and C813_RS37205 and C813_RS37085 and C813_RS37190 and C813_RS40070 and C813_RS35190 and fabG [C813_RS36645] and C813_RS37535.
- 5-methyl-3-hydroxy-hexanoyl-ACP → H2O + 5-methyl-trans-hex-2-enoyl-ACP in the cytosol. 5-methyl-3-hydroxy-hexanoyl-ACP hydro-lyase (EC 4.2.1.0), no gene assigned.
- NADH + H+ + 5-methyl-trans-hex-2-enoyl-ACP → NAD + 5-methyl-hexanoyl-ACP in the cytosol. 5-methyl-trans-hex-2-enoyl-ACP:NAD+ oxidoreductase (A-specific) (EC 1.3.1.0), encoded by fabI [C813_RS33775].
- Malonyl-acyl-carrierprotein- + 5-methyl-hexanoyl-ACP → CO2 + ACP + 7-methyl-3-oxo-octanoyl-ACP in the cytosol. 5-methyl-hexanoyl-ACP:malonyl-[acyl-carrier-protein] C-acyltransferase (decarboxylating) (EC 2.3.1.0), encoded by C813_RS37515 and C813_RS36655 and fabF [C813_RS41560] and fabF [C813_RS36635].
- NADPH + H+ + 7-methyl-3-oxo-octanoyl-ACP ⇌ NADP + 7-methyl-3-hydroxy-octanoyl-ACP in the cytosol. 7-methyl-3-oxo-octanoyl-ACP:NADP+ oxidoreductase (EC 1.1.1.0), encoded by C813_RS31730 and C813_RS37075 and C813_RS37205 and C813_RS37085 and C813_RS37190 and C813_RS40070 and C813_RS35190 and fabG [C813_RS36645] and C813_RS37535.
- 7-methyl-3-hydroxy-octanoyl-ACP → H2O + 7-methyl-trans-oct-2-enoyl-ACP in the cytosol. 7-methyl-3-hydroxy-octanoyl-ACP hydro-lyase (EC 4.2.1.0), no gene assigned.
- NADH + H+ + 7-methyl-trans-oct-2-enoyl-ACP → NAD + 7-methyl-octanoyl-ACP in the cytosol. 7-methyl-trans-oct-2-enoyl-ACP:NAD+ oxidoreductase (A-specific) (EC 1.3.1.0), encoded by fabI [C813_RS33775].
- Malonyl-acyl-carrierprotein- + 7-methyl-octanoyl-ACP → CO2 + ACP + 9-methyl-3-oxo-decanoyl-ACP in the cytosol. 7-methyl-octanoyl-ACP:malonyl-[acyl-carrier-protein] C-acyltransferase (decarboxylating) (EC 2.3.1.0), encoded by fabF [C813_RS36635] and C813_RS36655 and C813_RS37515 and fabF [C813_RS41560].
- NADPH + H+ + 9-methyl-3-oxo-decanoyl-ACP ⇌ NADP + 9-methyl-3-hydroxy-decanoyl-ACP in the cytosol. 9-methyl-3-oxo-decanoyl-ACP:NADP+ oxidoreductase (EC 1.1.1.0), encoded by C813_RS31730 and C813_RS37075 and C813_RS37205 and C813_RS37085 and C813_RS37190 and C813_RS40070 and C813_RS35190 and fabG [C813_RS36645] and C813_RS37535.
- 9-methyl-3-hydroxy-decanoyl-ACP → H2O + 9-methyl-trans-dec-2-enoyl-ACP in the cytosol. 9-methyl-3-hydroxy-decanoyl-ACP hydro-lyase (EC 4.2.1.0), no gene assigned.
- NADH + H+ + 9-methyl-trans-dec-2-enoyl-ACP → NAD + 9-methyl-decanoyl-ACP in the cytosol. 9-methyl-trans-dec-2-enoyl-ACP:NAD+ oxidoreductase (A-specific) (EC 1.3.1.0), encoded by fabI [C813_RS33775].
- Malonyl-acyl-carrierprotein- + 9-methyl-decanoyl-ACP → CO2 + ACP + 11-methyl-3-oxo-dodecanoyl-ACP in the cytosol. 9-methyl-decanoyl-ACP:malonyl-[acyl-carrier-protein] C-acyltransferase (decarboxylating) (EC 2.3.1.0), encoded by C813_RS37515 and C813_RS36655 and fabF [C813_RS41560] and fabF [C813_RS36635].
- NADPH + H+ + 11-methyl-3-oxo-dodecanoyl-ACP ⇌ NADP + 11-methyl-3-hydroxy-dodecanoyl-ACP in the cytosol. 11-methyl-3-oxo-dodecanoyl-ACP:NADP+ oxidoreductase (EC 1.1.1.0), encoded by C813_RS31730 and C813_RS37075 and C813_RS37205 and C813_RS37085 and C813_RS37190 and C813_RS40070 and C813_RS35190 and fabG [C813_RS36645] and C813_RS37535.
- 11-methyl-3-hydroxy-dodecanoyl-ACP → H2O + 11-methyl-trans-dodec-2-enoyl-ACP in the cytosol. 11-methyl-3-hydroxy-dodecanoyl-ACP hydro-lyase (EC 4.2.1.0), no gene assigned.
- NADH + H+ + 11-methyl-trans-dodec-2-enoyl-ACP → NAD + 11-methyl-dodecanoyl-ACP in the cytosol. 11-methyl-trans-dodec-2-enoyl-ACP:NAD+ oxidoreductase (A-specific) (EC 1.3.1.0), encoded by fabI [C813_RS33775].
- Malonyl-acyl-carrierprotein- + 11-methyl-dodecanoyl-ACP → CO2 + ACP + 13-methyl-3-oxo-tetra-decanoyl-ACP in the cytosol. 11-methyl-dodecanoyl-ACP:malonyl-[acyl-carrier-protein] C-acyltransferase (decarboxylating) (EC 2.3.1.0), encoded by C813_RS37515 and C813_RS36655 and fabF [C813_RS41560] and fabF [C813_RS36635].
- NADPH + H+ + 13-methyl-3-oxo-tetra-decanoyl-ACP ⇌ NADP + 13-methyl-3-hydroxy-tetra-decanoyl-ACP in the cytosol. 13-methyl-3-oxo-tetra-decanoyl-ACP:NADP+ oxidoreductase (EC 1.1.1.0), encoded by C813_RS31730 and C813_RS37075 and C813_RS37205 and C813_RS37085 and C813_RS37190 and C813_RS40070 and C813_RS35190 and fabG [C813_RS36645] and C813_RS37535.
- 13-methyl-3-hydroxy-tetra-decanoyl-ACP → H2O + 13-methyl-trans-tetra-dec-2-enoyl-ACP in the cytosol. 13-methyl-3-hydroxy-tetra-decanoyl-ACP hydro-lyase (EC 4.2.1.0), no gene assigned.
- NADH + H+ + 13-methyl-trans-tetra-dec-2-enoyl-ACP → NAD + 13-methyl-tetra-decanoyl-ACP in the cytosol. 13-methyl-trans-tetra-dec-2-enoyl-ACP:NAD+ oxidoreductase (A-specific) (EC 1.3.1.0), encoded by fabI [C813_RS33775].
- Malonyl-acyl-carrierprotein- + 13-methyl-tetra-decanoyl-ACP → CO2 + ACP + 15-methyl-3-oxo-hexa-decanoyl-ACP in the cytosol. 13-methyl-tetra-decanoyl-ACP:malonyl-[acyl-carrier-protein] C-acyltransferase (decarboxylating) (EC 2.3.1.0), encoded by C813_RS37515 and C813_RS36655 and fabF [C813_RS41560] and fabF [C813_RS36635].
- NADPH + H+ + 15-methyl-3-oxo-hexa-decanoyl-ACP ⇌ NADP + 15-methyl-3-hydroxy-hexa-decanoyl-ACP in the cytosol. 15-methyl-3-oxo-hexa-decanoyl-ACP:NADP+ oxidoreductase (EC 1.1.1.0), encoded by C813_RS31730 and C813_RS37075 and C813_RS37205 and C813_RS37085 and C813_RS37190 and C813_RS40070 and C813_RS35190 and fabG [C813_RS36645] and C813_RS37535.
- 15-methyl-3-hydroxy-hexa-decanoyl-ACP → H2O + 15-methyl-trans-hexa-dec-2-enoyl-ACP in the cytosol. 15-methyl-3-hydroxy-hexa-decanoyl-ACP hydro-lyase (EC 4.2.1.0), no gene assigned.
- NADH + H+ + 15-methyl-trans-hexa-dec-2-enoyl-ACP → NAD + 15-methyl-hexa-decanoyl-ACP in the cytosol. 15-methyl-trans-hexa-dec-2-enoyl-ACP:NAD+ oxidoreductase (A-specific) (EC 1.3.1.0), encoded by fabI [C813_RS33775].
- NADPH + H+ + 4-methyl-3-oxo-pentanoyl-ACP ⇌ NADP + 4-methyl-3-hydroxy-pentanoyl-ACP in the cytosol. 4-methyl-3-oxo-pentanoyl-ACP:NADP+ oxidoreductase (EC 1.1.1.0), encoded by C813_RS31730 and C813_RS37075 and C813_RS37205 and C813_RS37085 and C813_RS37190 and C813_RS40070 and C813_RS35190 and fabG [C813_RS36645] and C813_RS37535.
- NADPH + H+ + 4-methyl-3-oxo-hexanoyl-ACP ⇌ NADP + 4-methyl-3-hydroxy-hexanoyl-ACP in the cytosol. 4-methyl-3-oxo-hexanoyl-ACP:NADP+ oxidoreductase (EC 1.1.1.0), encoded by C813_RS31730 and C813_RS37075 and C813_RS37205 and C813_RS37085 and C813_RS37190 and C813_RS40070 and C813_RS35190 and fabG [C813_RS36645] and C813_RS37535.
- 4-methyl-3-hydroxy-hexanoyl-ACP → H2O + 4-methyl-trans-hex-2-enoyl-ACP in the cytosol. 4-methyl-3-hydroxy-hexanoyl-ACP hydro-lyase (EC 4.2.1.0), no gene assigned.
- NADH + H+ + 4-methyl-trans-hex-2-enoyl-ACP → NAD + 4-methyl-hexanoyl-ACP in the cytosol. 4-methyl-trans-hex-2-enoyl-ACP:NAD+ oxidoreductase (A-specific) (EC 1.3.1.0), encoded by fabI [C813_RS33775].
- Malonyl-acyl-carrierprotein- + 4-methyl-hexanoyl-ACP → CO2 + ACP + 6-methyl-3-oxo-octanoyl-ACP in the cytosol. 4-methyl-hexanoyl-ACP:malonyl-[acyl-carrier-protein] C-acyltransferase (decarboxylating) (EC 2.3.1.0), encoded by fabF [C813_RS36635] and C813_RS36655 and C813_RS37515 and fabF [C813_RS41560].
- NADPH + H+ + 6-methyl-3-oxo-octanoyl-ACP ⇌ NADP + 6-methyl-3-hydroxy-octanoyl-ACP in the cytosol. 6-methyl-3-oxo-octanoyl-ACP:NADP+ oxidoreductase (EC 1.1.1.0), encoded by C813_RS31730 and C813_RS37075 and C813_RS37205 and C813_RS37085 and C813_RS37190 and C813_RS40070 and C813_RS35190 and fabG [C813_RS36645] and C813_RS37535.
- 6-methyl-3-hydroxy-octanoyl-ACP → H2O + 6-methyl-trans-oct-2-enoyl-ACP in the cytosol. 6-methyl-3-hydroxy-octanoyl-ACP hydro-lyase (EC 4.2.1.0), no gene assigned.
- NADH + H+ + 6-methyl-trans-oct-2-enoyl-ACP → NAD + 6-methyl-octanoyl-ACP in the cytosol. 6-methyl-trans-oct-2-enoyl-ACP:NAD+ oxidoreductase (A-specific) (EC 1.3.1.0), encoded by fabI [C813_RS33775].
- Malonyl-acyl-carrierprotein- + 6-methyl-octanoyl-ACP → CO2 + ACP + 8-methyl-3-oxo-decanoyl-ACP in the cytosol. 6-methyl-octanoyl-ACP:malonyl-[acyl-carrier-protein] C-acyltransferase (decarboxylating) (EC 2.3.1.0), encoded by C813_RS37515 and C813_RS36655 and fabF [C813_RS41560] and fabF [C813_RS36635].
- NADPH + H+ + 8-methyl-3-oxo-decanoyl-ACP ⇌ NADP + 8-methyl-3-hydroxy-decanoyl-ACP in the cytosol. 8-methyl-3-oxo-decanoyl-ACP:NADP+ oxidoreductase (EC 1.1.1.0), encoded by C813_RS31730 and C813_RS37075 and C813_RS37205 and C813_RS37085 and C813_RS37190 and C813_RS40070 and C813_RS35190 and fabG [C813_RS36645] and C813_RS37535.
- 8-methyl-3-hydroxy-decanoyl-ACP → H2O + 8-methyl-trans-dec-2-enoyl-ACP in the cytosol. 8-methyl-3-hydroxy-decanoyl-ACP hydro-lyase (EC 4.2.1.0), no gene assigned.
- NADH + H+ + 8-methyl-trans-dec-2-enoyl-ACP → NAD + 8-methyl-decanoyl-ACP in the cytosol. 8-methyl-trans-dec-2-enoyl-ACP:NAD+ oxidoreductase (A-specific) (EC 1.3.1.0), encoded by fabI [C813_RS33775].
- Malonyl-acyl-carrierprotein- + 8-methyl-decanoyl-ACP → CO2 + ACP + 10-methyl-3-oxo-dodecanoyl-ACP in the cytosol. 8-methyl-decanoyl-ACP:malonyl-[acyl-carrier-protein] C-acyltransferase (decarboxylating) (EC 2.3.1.0), encoded by C813_RS37515 and C813_RS36655 and fabF [C813_RS41560] and fabF [C813_RS36635].
- NADPH + H+ + 10-methyl-3-oxo-dodecanoyl-ACP ⇌ NADP + 10-methyl-3-hydroxy-dodecanoyl-ACP in the cytosol. 10-methyl-3-oxo-dodecanoyl-ACP:NADP+ oxidoreductase (EC 1.1.1.0), encoded by C813_RS31730 and C813_RS37075 and C813_RS37205 and C813_RS37085 and C813_RS37190 and C813_RS40070 and C813_RS35190 and fabG [C813_RS36645] and C813_RS37535.
- 10-methyl-3-hydroxy-dodecanoyl-ACP → H2O + 10-methyl-trans-dodec-2-enoyl-ACP in the cytosol. 10-methyl-3-hydroxy-dodecanoyl-ACP hydro-lyase (EC 4.2.1.0), no gene assigned.
- NADH + H+ + 10-methyl-trans-dodec-2-enoyl-ACP → NAD + 10-methyl-dodecanoyl-ACP in the cytosol. 10-methyl-trans-dodec-2-enoyl-ACP:NAD+ oxidoreductase (A-specific) (EC 1.3.1.0), encoded by fabI [C813_RS33775].